One subsystem of C_acetobutylicum (DriesClose/Validation-PaRMMoSaHN), a genome-scale metabolic model of an organism or community that the file does not name: 6 reactions and 1 gene.

- ATP + NAD → H+ + ADP + NADP in the cytosol. ATP:NAD+ 2'-phosphotransferase (EC 2.7.1.23), encoded by BCPNCO_10660.
- NAD + GTP → H+ + NADP + GDP in the cytosol. NAD kinase (GTP) (EC 2.7.1.23), encoded by BCPNCO_10660.
- NAD + dATP → H+ + NADP + dADP in the cytosol. NAD kinase (dATP) (EC 2.7.1.23), encoded by BCPNCO_10660.
- NAD + dGTP → H+ + NADP + dGDP in the cytosol. NAD kinase (dGTP) (EC 2.7.1.23), encoded by BCPNCO_10660.
- NAD + dCTP → H+ + NADP + dCDP in the cytosol. NAD kinase (dCTP) (EC 2.7.1.23), encoded by BCPNCO_10660.
- NAD + TTP → H+ + NADP + dTDP in the cytosol. NAD kinase (dTTP) (EC 2.7.1.23), encoded by BCPNCO_10660.

Subsystem: PWY-8148